filtered-Reactions.tbl (DriesClose/Validation-PaRMMoSaHN): menaquinol-8 biosynthesis
Organism: an organism or community that the file does not name
3 reactions and 1 gene.

- S-Adenosyl-L-methionine + Demethylphylloquinone => H+ + S-Adenosyl-homocysteine + Vitamin K1 in the cytosol. rxn04674 (EC 2.1.1.163), encoded by EGBHEG_02625.
- S-Adenosyl-L-methionine + 2-Demethylmenaquinol 8 => H+ + S-Adenosyl-homocysteine + Menaquinol 8 in the cytosol. S-adenosylmethione:2-demthylmenaquinole methyltransferase (menaquinone 8) (EC 2.1.1.163), encoded by EGBHEG_02625.
- S-Adenosyl-L-methionine + 2-[(2E,6E,10E,14E,18E)-3,7,11,15,19,23-hexamethyltetracosa-2,6,10,14,18,22-hexaen-1-yl]naphthalene-1,4-diol => H+ + S-Adenosyl-homocysteine + Menaquinol6 in the cytosol. RXN-9220 (EC 2.1.1.163), encoded by EGBHEG_02625.